Lreu_LTH5448 (Lactobacillus_reuteri_MM41A_GEM): Folate Metabolism
Organism: Limosilactobacillus reuteri
10 reactions and 14 genes.
The model file names no subsystems; reactions are grouped by the subsystem or pathway that their identifiers have in BiGG, VMH, KEGG or MetaCyc, so a group may be only a fragment of its pathway.

reaction | equation | compartment | EC | gene rule | PMID
DHFOR2: dihydrofolate reductase | 7,8-Dihydrofolate + NADP+ ⇌ Folate + H+ + NADPH | cytosol | - | HN00_RS08690 | -
GLYCL: Glycine Cleavage System | Glycine + NAD+ + 5,6,7,8-Tetrahydrofolate → CO2 + 5,10-Methylenetetrahydrofolate + NADH + Ammonium | cytosol | 1.4.4.2, 1.8.1.4, 2.1.2.10 | HN00_RS09340 and b2904_missing and b2903_missing and b2905_missing | -
MTHFD: Methylenetetrahydrofolate dehydrogenase (NADP) | 5,10-Methylenetetrahydrofolate + NADP+ ⇌ 5,10-Methenyltetrahydrofolate + NADPH | cytosol | 1.5.1.5 | HN00_RS06050 | -
MTHFC: Methenyltetrahydrofolate cyclohydrolase | H2O + 5,10-Methenyltetrahydrofolate ⇌ 10-Formyltetrahydrofolate + H+ | cytosol | 3.5.4.9 | HN00_RS06050 | -
THFAT: Tetrahydrofolate aminomethyltransferase | H2O + 5,10-Methenyltetrahydrofolate → 5-Formyltetrahydrofolate + H+ | cytosol | 2.1.2.10 | HN00_RS01585 | -
FTHFCL: 5 formyltetrahydrofolate cyclo ligase | 5-Formyltetrahydrofolate + ATP → ADP + 5,10-Methenyltetrahydrofolate + Phosphate | cytosol | 6.3.3.2 | HN00_RS06205 or HN00_RS05960 | -
HPPK: 2-amino-4-hydroxy-6-hydroxymethyldihydropteridine diphosphokinase | 2 Amino 4 hydroxy 6 hydroxymethyl 7 8 dihydropteridine + ATP → 2 Amino 4 hydroxy 6 hydroxymethyl 7 8 dihydropteridine diphosphate + AMP + H+ | cytosol | - | HN00_RS06545 or HN00_RS06550 | -
FOLD3: Dihydropteroate synthase | 2 Amino 4 hydroxy 6 hydroxymethyl 7 8 dihydropteridine diphosphate + 4-Aminobenzoate → Dihydropteroate + Diphosphate | cytosol | 2.5.1.15 | HN00_RS06530 | -
THFGLUS: TetrahydrofolateL glutamate gamma ligase  ADP forming | ATP + L-Glutamate + 5,6,7,8-Tetrahydrofolate ⇌ ADP + H+ + Phosphate + Tetrahydrofolyl Glu 2 | cytosol | 6.3.2.17 | HN00_RS06540 or HN00_RS03240 | -
unkFol: Unk 49 | 2-Amino-4-hydroxy-6-(erythro-1,2,3-trihydroxypropyl)dihydropteridine triphosphate [cytosol] + 2 H2O [cytosol] → Dihydroneopterin [default] + H+ [cytosol] + Phosphate [cytosol] + Diphosphate [cytosol] | several | - | - | -

Genes: HN00_RS08690, HN00_RS06530, HN00_RS06205, HN00_RS05960, HN00_RS09340, b2904_missing, b2903_missing, b2905_missing, HN00_RS06545, HN00_RS06550, HN00_RS06050, HN00_RS01585, HN00_RS06540, HN00_RS03240